One subsystem of SRR9221974.asm1 (Gibbons-Lab/2021_microbiome_course_data), a genome-scale metabolic model of an organism or community that the file does not name: 3 reactions and 2 genes.
The model file names no subsystems; reactions are grouped by the subsystem or pathway that their identifiers have in BiGG, VMH, KEGG or MetaCyc, so a group may be only a fragment of its pathway.

1. Adenosine 5'-phosphosulfate reductase;, EC 1.8.4.10
   Adenosine 5'-phosphosulfate + Reduced thioredoxin → AMP + 2 H+ + Sulfite + Oxidized thioredoxin  (cytosol)
   Genes: k79_115_9 or k79_35_166

2. Metanesulfonate reductase  NADPH2, EC 1.8.2.2
   Methanethiol + 3 H2O + 3 NADP+ ⇌ 4 H+ + Methanesulfonate + 3 NADPH  (cytosol)

3. PAPSSH, EC 3.6.2.2
   2 H+ + Adenosine 3',5'-bisphosphate + Sulfate ⇌ H2O + 3'-Phosphoadenylyl sulfate  (cytosol)

Subsystem: Sulfur metabolism